AGORA2 Klebsiella pneumoniae subsp pneumoniae ST258 490: Aminosugar metabolism
Organism: Klebsiella pneumoniae subsp pneumoniae ST258 490
17 reactions and 28 genes.
Reactions are grouped by the subsystem they have in other AGORA2 strains.

reaction | equation | compartment | EC | gene rule | PMID
CDPglucose 4,6-hydro-lyase | CDPglucose -> CDP-4-dehydro-6-deoxy-D-glucose + H2O | cytoplasm | 4.2.1.45 | B333_RS0123125 or WP_004151699.1 | -
UDPglucosamine 4-epimerase | UDP-glucosamine <-> UDP-galactosamine | cytoplasm | - | B333_RS0124525 or WP_002895150.1 | -
UDPgalactopyranose mutase | UDP-D-galactose(2-) -> UDP-D-galacto-1,4-furanose | cytoplasm | 5.4.99.9 | WP_004207468.1 or B333_RS0100100 | -
Phosphoacetylglucosamine Mutase | N-acetyl-D-glucosamine 6-phosphate(2-) <-> N-Acetyl-D-glucosamine 1-phosphate | cytoplasm | 5.4.2.3 | WP_004151380.1 or B333_RS0113055 | -
UDP-N-Acetylglucosamine Diphosphorylase | N-Acetyl-D-glucosamine 1-phosphate + H+ + UTP -> Diphosphate + UDP-N-acetyl-alpha-D-glucosamine(2-) | cytoplasm | 2.7.7.23 | 1212766.3.1142_5_4.peg | -
UDP-N-acetylglucosamine 2-epimerase | UDP-N-acetyl-alpha-D-glucosamine(2-) <-> UDP-N-acetyl-D-mannosamine | cytoplasm | 5.1.3.14 | WP_002883297.1 or B333_RS0112125 | -
UDP-N-acetyl-D-mannosamine oxidoreductase | H2O + 2 NAD+ + UDP-N-acetyl-D-mannosamine -> 3 H+ + 2 NADH + UDP-N-acetyl-D-mannosaminouronate | cytoplasm | 1.1.1.336 | WP_002883302.1 or B333_RS0112130 | -
UDP-N-acetyl-D-glucosamine 2-epimerase (Hydrolysis) | H2O + UDP-N-acetyl-alpha-D-glucosamine(2-) <-> N-acetyl-D-mannosamine + H+ + UDP | cytoplasm | 3.2.1.183, 5.1.3.14, 5.1.3.7 | B333_RS0112125 or WP_002883297.1 | -
N-Acetyl-D-Mannosamine Kinase | N-acetyl-D-mannosamine + ATP -> N-acetyl-D-mannosamine 6-phosphate(2-) + ADP + H+ | cytoplasm | 2.7.1.60 | B333_RS0100770 | -
N-acetylmannosamine 6-phosphate epimerase | N-acetyl-D-mannosamine 6-phosphate(2-) <-> N-acetyl-D-glucosamine 6-phosphate(2-) | cytoplasm | 5.1.3.9 | B333_RS0105220 or WP_002918463.1 | -
N-Acetylglucosamine-6-Phosphate Deacetylase | N-acetyl-D-glucosamine 6-phosphate(2-) + H2O -> Acetate + D-Glucosamine 6-phosphate | cytoplasm | 3.5.1.25 | WP_002894747.1 or B333_RS0113880 | -
Glucosamine-6-Phosphate Deaminase | D-Glucosamine 6-phosphate + H2O -> D-Fructose 6-phosphate + Ammonium | cytoplasm | 3.5.99.6 | WP_002894749.1 or WP_004151545.1 or B333_RS0113885 | -
Glutamine-Fructose-6-Phosphate Transaminase | D-Fructose 6-phosphate + L-glutamine -> D-Glucosamine 6-phosphate + L-glutamate | cytoplasm | 2.6.1.16 | 1212766.3.1143.peg or 1212766.3.4791.peg | -
N-Acetyl-D-mannosamine 6-phosphate hydrolase | N-acetyl-D-mannosamine + phosphate <-> N-acetyl-D-mannosamine 6-phosphate(2-) + H2O | cytoplasm | - | WP_002911505.1 | -
UDP-N-Acetylglucosamine 4-Epimerase | UDP-N-acetyl-alpha-D-glucosamine(2-) <-> UDP-N-acetyl-D-galactosamine(2-) | cytoplasm | 5.1.3.7 | B333_RS0124525 or B333_RS0124525 or WP_002895150.1 | -
UDP-N-acetylglucosamine acyltransferase | (R)-3-Hydroxytetradecanoyl-[acyl-carrier protein] + UDP-N-acetyl-alpha-D-glucosamine(2-) <-> acyl carrier protein + UDP-3-O-(3-hydroxytetradecanoyl)-N-acetylglucosamine | cytoplasm | 2.3.1.129 | WP_002889371.1 or B333_RS0110805 | -
UDP-N-acetylglucosamine 1-carboxyvinyltransferase (EC 2.5.1.7) | Phosphoenolpyruvate + UDP-N-acetyl-alpha-D-glucosamine(2-) <-> phosphate + UDP-N-acetyl-3-O-(1-carboxyvinyl)-D-glucosamine | cytoplasm | 2.5.1.7 | B333_RS0105355 or WP_002918382.1 | -

Genes: WP_004151380.1, B333_RS0113055, WP_002894747.1, B333_RS0113880, B333_RS0105220, WP_002918463.1, B333_RS0100770, WP_002911505.1, B333_RS0123125, WP_004151699.1, B333_RS0124525, WP_002895150.1, WP_002894749.1, WP_004151545.1, B333_RS0113885, 1212766.3.1143.peg, 1212766.3.4791.peg, WP_002883302.1, B333_RS0112130, WP_002883297.1, B333_RS0112125, WP_002889371.1, B333_RS0110805, B333_RS0105355, WP_002918382.1, 1212766.3.1142_5_4.peg, WP_004207468.1, B333_RS0100100